Methionine and cysteine metabolism in Bifidobacterium bifidum BGN4
Subsystem of AGORA2 Bifidobacterium bifidum BGN4, a genome-scale metabolic model of Bifidobacterium bifidum BGN4, version 2.01. It holds 18 reactions and 20 genes.

1. Methyltransferase (5MTHCYST), EC 2.1.1.-
   5 Methyltetrahydropteroyltri L glutamate + S-Adenosyl-L-homocysteine + H+ <=> S-Adenosyl-L-methionine + Tetrahydropteroyltri L glutamate  (cytosol)
   Genes: 484020.6.peg.882

2. S-adenosylhomocysteine nucleosidase reversible (AHCYSNS_r), EC 3.2.2.9
   S-Adenosyl-L-homocysteine + H2O <=> Adenine + S-Ribosyl-L-homocysteine  (cytosol)
   Genes: 484020.6.peg.1608 and 484020.6.peg.1608

3. S-ribosylhomocysteine cleavage enzyme (RHCCE), EC 4.4.1.21
   S-Ribosyl-L-homocysteine => 4,5-dihydroxy-2,3-pentanedione + L-homocysteine  (cytosol)
   Genes: 484020.6.peg.1342

4. O-Acetyl-L-homoserine acetate-lyase (AHSERL3), EC 2.5.1.49
   O-Acetyl-L-homoserine + Reduced thioredoxin + thiosulfate(2-) <=> Acetate + H+ + L-homocysteine + Sulfite + Oxidized thioredoxin  (cytosol)
   Genes: 484020.6.peg.1163 or 484020.6.peg.1368 or 484020.6.peg.1416

5. cysteine synthase (Thiosulfate) (CYSS3r), EC 2.5.1.47
   O-Acetyl-L-serine + Reduced thioredoxin + thiosulfate(2-) <=> Acetate + L-cysteine + H+ + Sulfite + Oxidized thioredoxin  (cytosol)
   Genes: 484020.6.peg.1345

6. Cysteine Desulfhydrase (CYSDS), EC 4.4.1.1
   L-cysteine + H2O => Hydrogen sulfide + Ammonium + Pyruvate  (cytosol)
   Genes: 484020.6.peg.1344 or 484020.6.peg.1370

7. O-acetylhomoserine (thiol)-lyase (AHSERL2), EC 2.5.1.49
   O-Acetyl-L-homoserine + Hydrogen sulfide => Acetate + H+ + L-homocysteine  (cytosol)
   Genes: 484020.3.1130.peg or 484020.3.1333.peg or 484020.3.1382.peg

8. Cystathionine Beta-Synthase (CYSTS), EC 4.2.1.22
   L-homocysteine + L-serine => L-cystathionine + H2O  (cytosol)
   Genes: 484020.3.1310_8.peg

9. Cystathionine G-Lyase (CYSTGL), EC 4.4.1.1
   L-cystathionine + H2O => 2-Oxobutanoate + L-cysteine + Ammonium  (cytosol)
   Genes: 484020.6.peg.1344 or 484020.6.peg.1370

10. Cystathionine Beta-Synthase (sulfide-forming) (CYSTS_H2S)
   L-cysteine + L-homocysteine => L-cystathionine + Hydrogen sulfide  (cytosol)

11. cystathionine b-lyase (CYSTL), EC 4.4.1.8
   L-cystathionine + H2O => L-homocysteine + Ammonium + Pyruvate  (cytosol)
   Genes: 484020.3.1145_12.peg

12. 5 methyltetrahydropteroyltriglutamate homocysteine S methyltransferase (MTHPTGHM), EC 2.1.1.14
   5 Methyltetrahydropteroyltri L glutamate + L-homocysteine => L-methionine + Tetrahydropteroyltri L glutamate  (cytosol)
   Genes: 484020.3.858_18.peg

13. Methionine Adenosyltransferase (METAT), EC 2.5.1.6
   ATP + H2O + L-methionine => S-Adenosyl-L-methionine + phosphate + Diphosphate  (cytosol)
   Genes: 484020.6.peg.1162 or 484020.6.peg.620

14. L-methionine-S-oxide reductase, reversible (METSOXR1r), EC 1.8.4.13, 1.8.4.14
   L-Methionine Sulfoxide + Reduced thioredoxin <=> H2O + L-methionine + Oxidized thioredoxin  (cytosol)
   Genes: 484020.6.peg.101

15. cysteine synthase (CYSS), EC 2.5.1.47
   O-Acetyl-L-serine + Hydrogen sulfide => Acetate + L-cysteine + H+  (cytosol)
   Genes: 484020.3.1310_8.peg

16. O-succinylhomoserine lyase (H2S), irreversible (SHSL2), EC 4.2.99.9
   Hydrogen sulfide + O-Succinyl-L-homoserine => H+ + L-homocysteine + Succinate  (cytosol)
   Genes: 484020.6.peg.1163 or 484020.6.peg.1368 or 484020.6.peg.1416

17. homoserine O-succinyltransferase (HSST), EC 2.3.1.46
   L-homoserine + Succinyl-CoA => CoA + O-Succinyl-L-homoserine  (cytosol)
   Genes: 484020.3.1615.peg

18. L-Serine Ammonia-Lyase Ec:4.3.1.17 (r0060)
   L-serine => Ammonium + Pyruvate  (cytosol)
   Genes: 484020.6.peg.722